SRR9274575.asm1 (Gibbons-Lab/2021_microbiome_course_data): Amino Acid Metabolism
Organism: an organism or community that the file does not name
40 reactions and 24 genes.
The model file names no subsystems; reactions are grouped by the subsystem or pathway that their identifiers have in BiGG, VMH, KEGG or MetaCyc, so a group may be only a fragment of its pathway.

1. 2-Acetolactate methylmutase
   (S)-2-Acetolactate → 2-Oxo-3-hydroxyisovalerate  (cytosol)
   Genes: k141_52_58

2. (R)-2,3-Dihydroxy-3-methylbutanoate:NADP+ oxidoreductase
   (R)-2,3-Dihydroxy-3-methylbutanoate + Nicotinamide adenine dinucleotide phosphate ⇌ 2-Oxo-3-hydroxyisovalerate + H+ + Nicotinamide adenine dinucleotide phosphate - reduced  (cytosol)
   Genes: k141_52_58

3. 2 methylbutanal dehydrogenase acid forming
   2 methylbutyraldehyde + H2O + Nicotinamide adenine dinucleotide ⇌ 2 methyl butanoic acid + 2 H+ + Nicotinamide adenine dinucleotide - reduced  (cytosol)

4. Acetolactate synthase, EC 2.2.1.6
   (S)-2-Acetolactate + Thiamine diphosphate ⇌ Hydroxy ethyl Thiamin diphosphate + Pyruvate  (cytosol)
   Genes: k141_28_157

5. O3-Acetyl-L-serine acetate-lyase (adding hydrogen sulfide)
   O-Acetyl-L-serine + Reduced thioredoxin + Thiosulfate → Acetate + L-Cysteine + Sulfite + Oxidized thioredoxin + H+  (cytosol)
   Genes: k141_26_178

6. Aspartate transaminase
   2-Oxoglutarate + L-Cysteine → L-Glutamate + Mercaptopyruvate  (cytosol)
   Genes: k141_12_5

7. Aminopeptidase
   Ala L glu L + H2O ⇌ L-Alanine + L-Glutamate  (cytosol)
   Genes: k141_5_53

8. L-alanine dehydrogenase, EC 1.4.1.1
   L-Alanine + H2O + Nicotinamide adenine dinucleotide → H+ + Nicotinamide adenine dinucleotide - reduced + Ammonium + Pyruvate  (cytosol)
   Genes: k141_32_10

9. Aminopeptidase
   Ala L asp L + H2O ⇌ L-Alanine + L-Aspartate  (cytosol)
   Genes: k141_5_53

10. Aminopeptidase
   H2O + H+ + Met L ala L C8H16N2O3S ⇌ L-Alanine + L-Methionine  (cytosol)
   Genes: k141_5_53

11. Aminopeptidase
   Gly asp L + H2O ⇌ L-Aspartate + Glycine  (cytosol)
   Genes: k141_5_53

12. Argininosuccinate synthase, reversible
   L-Aspartate + ATP + L-Citrulline → AMP + N(omega)-(L-Arginino)succinate + Diphosphate + H+  (cytosol)
   Genes: k141_26_83

13. Aminopeptidase
   Gly asn L + H2O ⇌ L-Asparagine + Glycine  (cytosol)
   Genes: k141_5_53

14. Aminopeptidase
   Gly glu L + H2O ⇌ L-Glutamate + Glycine  (cytosol)
   Genes: k141_5_53

15. Ornithine transacetylase, EC 2.3.1.35
   N2-Acetyl-L-ornithine + L-Glutamate ⇌ N-Acetyl-L-glutamate + Ornithine  (cytosol)
   Genes: k141_26_88

16. Ornithine carbamoyltransferase
   Carbamoyl phosphate + Ornithine ⇌ L-Citrulline + H+ + Phosphate  (cytosol)
   Genes: k141_26_85

17. Aminopeptidase
   Gly pro L C7H12N2O3 + H2O → Glycine + H+ + L-Proline  (cytosol)
   Genes: k141_5_53

18. Aminopeptidase
   H2O + Proline-histidine-glutamine tripeptide → L-Glutamate + L-Histidine + L-Proline  (cytosol)
   Genes: k141_5_53

19. Aminopeptidase
   H2O + Serine-glutamine-glycine tripeptide → L-Glutamate + Glycine + L-Serine  (cytosol)
   Genes: k141_5_53

20. Carbamoyl-phosphate synthase (glutamine-hydrolysing)
   2 ATP + L-Glutamine + H2O + Bicarbonate → 2 ADP + Carbamoyl phosphate + L-Glutamate + 2 H+ + Phosphate  (cytosol)
   Genes: k141_14_25 and k141_14_26

21. Chorismate synthase
   5-O-(1-Carboxyvinyl)-3-phosphoshikimate → Chorismate + Phosphate  (cytosol)
   Genes: k141_41_95

22. Cystathionine gamma-lyase
   O-Acetyl-L-serine + L-Homocysteine → Acetate + L-Cystathionine + H+  (cytosol)
   Genes: k141_26_177

23. 3-dehydroquinate synthase
   2-Dehydro-3-deoxy-D-arabino-heptonate 7-phosphate → 3-Dehydroquinate + Phosphate  (cytosol)
   Genes: k141_41_96

24. Homoserine kinase
   ATP + L-Homoserine → ADP + O-Phospho-L-homoserine + H+  (cytosol)
   Genes: k141_12_18

25. 3-isopropylmalate dehydrogenase
   3-Carboxy-2-hydroxy-4-methylpentanoate + Nicotinamide adenine dinucleotide → (2S)-2-isopropyl-3-oxosuccinate + H+ + Nicotinamide adenine dinucleotide - reduced  (cytosol)
   Genes: k141_29_11

26. (2S)-2-isopropyl-3-oxosuccinate decarboxylation (spontaneous)
   (2S)-2-isopropyl-3-oxosuccinate + H+ → 4-Methyl-2-oxopentanoate + CO2  (cytosol)

27. L-Histidinol NAD oxidoreductase
   L-Histidinol + Nicotinamide adenine dinucleotide → H+ + L-Histidinal + Nicotinamide adenine dinucleotide - reduced  (cytosol)
   Genes: k141_2_4

28. L-Histidinal NAD oxidoreductase
   H2O + L-Histidinal + Nicotinamide adenine dinucleotide → 2 H+ + L-Histidine + Nicotinamide adenine dinucleotide - reduced  (cytosol)
   Genes: k141_2_4

29. 5-methyltetrahydropteroyltriglutamate methyltransferase
   S-Adenosyl-L-homocysteine + H+ + 5 Methyltetrahydropteroyltri L glutamate C25H36N8O12 ⇌ S-Adenosyl-L-methionine + Tetrahydropteroyltri L glutamate C24H34N8O12  (cytosol)
   Genes: k141_63_18

30. Pyridoxal-5-phosphate synthase
   Glyceraldehyde 3-phosphate + L-Glutamine + Alpha-D-Ribose 5-phosphate → L-Glutamate + 3 H2O + H+ + Phosphate + Pyridoxal 5'-phosphate  (cytosol)
   Genes: k141_26_165 and k141_26_166

31. Pyridoxal-5-phosphate synthase
   Glyceraldehyde 3-phosphate + L-Glutamine + D-Ribulose 5-phosphate → L-Glutamate + 3 H2O + H+ + Phosphate + Pyridoxal 5'-phosphate  (cytosol)
   Genes: k141_26_166

32. Phosphoribosyl-ATP pyrophosphatase
   H2O + 1-(5-Phosphoribosyl)-ATP → Diphosphate + 1-(5-Phosphoribosyl)-AMP + H+  (cytosol)
   Genes: k141_39_35

33. 2 oxobutanoyl coa phosphotransacetylation
   2-Methylbutanoyl-CoA + Phosphate → 2 methylbutanoyl p + Coenzyme A  (cytosol)
   Genes: k141_74_13

34. 2 methylbutanoyl p acyl kinase
   2 methylbutanoyl p + ADP → 2 methyl butanoic acid + ATP  (cytosol)
   Genes: k141_74_14

35. Isovaleryl coa phosphotransacetylation
   Isovaleryl-CoA + Phosphate → Coenzyme A + Isovaleryl phosphate  (cytosol)
   Genes: k141_74_13

36. Isovaleryl p acyl kinase
   ADP + Isovaleryl phosphate → 3 methylbutanoic acid + ATP  (cytosol)
   Genes: k141_74_14

37. Isobutyryl phosphotransacetylase
   Isobutyryl-CoA + Phosphate → Coenzyme A + Isobutyryl phosphate  (cytosol)
   Genes: k141_74_13

38. Isobutyryl p acyl kinase
   ADP + Isobutyryl phosphate → 2 methylpropanoic acid + ATP  (cytosol)
   Genes: k141_74_14

39. 2 methylpropanoic acid transport H symport
   2 methylpropanoic acid [cytosol] + H+ [cytosol] ⇌ 2 methylpropanoic acid [extracellular space] + H+ [extracellular space]

40. Phospho-threonine phosphatase
   H2O + L-Threonine O-3-phosphate ⇌ Phosphate + L-Threonine  (cytosol)
   Genes: k141_46_15

Genes: k141_52_58, k141_74_14, k141_28_157, k141_26_178, k141_32_10, k141_5_53, k141_26_83, k141_12_5, k141_14_25, k141_14_26, k141_41_95, k141_26_177, k141_41_96, k141_12_18, k141_29_11, k141_2_4, k141_63_18, k141_26_85, k141_26_88, k141_26_165, k141_26_166, k141_39_35, k141_74_13, k141_46_15